Generic genome-scale metabolic model of Homo sapiens (QuantitativeBiology/ai-hackathon-humangem): Xenobiotics metabolism
Organism: Homo sapiens
155 reactions and 106 genes.

reaction | equation | compartment | EC | gene rule | PMID
Unspecific Monooxygenase | benzo[a]pyrene + H+ + NADPH + O2 -> H2O + NADP+ + Benzo[A]Pyrene-2,3-Oxide | cytosol | 1.14.14.1 | - | -
Microsomal Epoxide Hydrolase | H2O + Benzo[A]Pyrene-2,3-Oxide -> Benzo[A]Pyrene-2,3-Diol | cytosol | 3.3.2.9 | EPHX2 | -
Unspecific Monooxygenase | benzo[a]pyrene + H+ + NADPH + O2 -> H2O + NADP+ + Benzo[A]Pyrene-2,3-Oxide | endoplasmic reticulum | 1.14.14.1 | CYP3A43 or CYP2D6 or CYP3A5 or CYP2C18 or CYP2E1 or CYP2J2 or CYP1B1 or CYP2C9 or CYP2C8 or CYP1A1 or CYP1A2 or CYP4B1 or CYP3A4 or CYP3A7 or CYP2S1 or CYP4F11 or CYP4Z1 or CYP4F12 or CYP4F8 or CYP2B6 or CYP2F1 or CYP2A13 or CYP2A7 or CYP2A6 | -
Microsomal Epoxide Hydrolase | H2O + Benzo[A]Pyrene-2,3-Oxide -> Benzo[A]Pyrene-2,3-Diol | endoplasmic reticulum | 3.3.2.9 | EPHX1 | -
Microsomal Epoxide Hydrolase | H2O + Benzo[A]Pyrene-2,3-Oxide -> Benzo[A]Pyrene-2,3-Diol | peroxisome | 3.3.2.9 | EPHX2 | -
Microsomal Epoxide Hydrolase | benzo[a]pyrene-4,5-oxide + H2O -> 2 H+ + Benzo[A]Pyrene-4,5-Diol | endoplasmic reticulum | 3.3.2.9 | EPHX1 | -
Microsomal Epoxide Hydrolase | benzo[a]pyrene-4,5-oxide + H2O -> 2 H+ + Benzo[A]Pyrene-4,5-Diol | peroxisome | 3.3.2.9 | EPHX2 | -
Microsomal Epoxide Hydrolase | benzo[a]pyrene-9,10-oxide + H2O -> 2 H+ + Benzo[A]Pyrene-9,10-Diol | endoplasmic reticulum | 3.3.2.9 | EPHX1 | -
Microsomal Epoxide Hydrolase | benzo[a]pyrene-9,10-oxide + H2O -> 2 H+ + Benzo[A]Pyrene-9,10-Diol | peroxisome | 3.3.2.9 | EPHX2 | -
Unspecific Monooxygenase | 7,12-dimethylbenz[a]anthracene + H+ + NADPH + O2 -> H2O + NADP+ + 7,12-dimethylbenz[a]anthracene 3,4-oxide | cytosol | 1.14.14.1 | CYP1B1 | -
Microsomal Epoxide Hydrolase | H2O + 7,12-dimethylbenz[a]anthracene 3,4-oxide -> trans-3,4-dihydro-3,4-dihydroxy-7,12-dimethylbenz[a]anthracene | cytosol | 3.3.2.9 | EPHX1 or EPHX2 | -
Unspecific Monooxygenase | H+ + NADPH + O2 + trans-3,4-dihydro-3,4-dihydroxy-7,12-dimethylbenz[a]anthracene -> H2O + NADP+ + (1aalpha,2beta,3alpha,11calpha)-1a,2,3,11c-tetrahydro-6,11-dimethylbenzo[6,7]phenanthro[3,4-b]oxirene-2,3-diol | cytosol | 1.14.14.1 | CYP1B1 or CYP1A1 | 8555413, 8674051
Unspecific Monooxygenase | 7,12-dimethylbenz[a]anthracene + H+ + NADPH + O2 -> H2O + NADP+ + 7,12-dimethylbenz[a]anthracene 3,4-oxide | endoplasmic reticulum | 1.14.14.1 | CYP3A43 or CYP2D6 or CYP3A5 or CYP2C18 or CYP2E1 or CYP2J2 or CYP1B1 or CYP2C9 or CYP2C8 or CYP1A1 or CYP1A2 or CYP4B1 or CYP3A4 or CYP3A7 or CYP2S1 or CYP4F11 or CYP4F12 or CYP4F8 or CYP2B6 or CYP2F1 or CYP2A13 or CYP2A7 or CYP2A6 | -
Microsomal Epoxide Hydrolase | H2O + 7,12-dimethylbenz[a]anthracene 3,4-oxide -> trans-3,4-dihydro-3,4-dihydroxy-7,12-dimethylbenz[a]anthracene | endoplasmic reticulum | 3.3.2.9 | EPHX1 | -
Unspecific Monooxygenase | H+ + NADPH + O2 + trans-3,4-dihydro-3,4-dihydroxy-7,12-dimethylbenz[a]anthracene -> H2O + NADP+ + (1aalpha,2beta,3alpha,11calpha)-1a,2,3,11c-tetrahydro-6,11-dimethylbenzo[6,7]phenanthro[3,4-b]oxirene-2,3-diol | endoplasmic reticulum | 1.14.14.1 | CYP3A43 or CYP2D6 or CYP3A5 or CYP2E1 or CYP2J2 or CYP1B1 or CYP2C9 or CYP2C8 or CYP1A1 or CYP1A2 or CYP4B1 or CYP3A4 or CYP3A7 or CYP2S1 or CYP4F11 or CYP4Z1 or CYP4F12 or CYP4F8 or CYP2B6 or CYP2F1 or CYP2A13 or CYP2A7 or CYP2A6 | -
Microsomal Epoxide Hydrolase | H2O + 7,12-dimethylbenz[a]anthracene 3,4-oxide -> trans-3,4-dihydro-3,4-dihydroxy-7,12-dimethylbenz[a]anthracene | peroxisome | 3.3.2.9 | EPHX2 | -
Unspecific Monooxygenase | H+ + NADPH + O2 + Dibenzo[A,L]Pyrene -> H2O + NADP+ + Dibenzo[A,L]Pyrene-11,12-Epoxide | cytosol | 1.14.14.1 | - | -
Microsomal Epoxide Hydrolase | H2O + Dibenzo[A,L]Pyrene-11,12-Epoxide -> Dibenzo[A,L]Pyrene-11,12-Diol | cytosol | 3.3.2.9 | EPHX2 | -
Unspecific Monooxygenase | NADPH + O2 + Dibenzo[A,L]Pyrene-11,12-Diol -> H+ + H2O + NADP+ + Dibenzo[A,L]Pyrene-11,12-Diol-13,14-Epoxide | cytosol | 1.14.14.1 | - | -
Unspecific Monooxygenase | H+ + NADPH + O2 + Dibenzo[A,L]Pyrene -> H2O + NADP+ + Dibenzo[A,L]Pyrene-11,12-Epoxide | endoplasmic reticulum | 1.14.14.1 | CYP3A43 or CYP2D6 or CYP3A5 or CYP2C18 or CYP2E1 or CYP2J2 or CYP1B1 or CYP2C9 or CYP2C8 or CYP1A1 or CYP1A2 or CYP4B1 or CYP3A4 or CYP3A7 or CYP2S1 or CYP4F11 or CYP4Z1 or CYP4F12 or CYP4F8 or CYP2B6 or CYP2F1 or CYP2A13 or CYP2A7 or CYP2A6 | -
Microsomal Epoxide Hydrolase | H2O + Dibenzo[A,L]Pyrene-11,12-Epoxide -> Dibenzo[A,L]Pyrene-11,12-Diol | endoplasmic reticulum | 3.3.2.9 | EPHX1 | -
Unspecific Monooxygenase | NADPH + O2 + Dibenzo[A,L]Pyrene-11,12-Diol -> H+ + H2O + NADP+ + Dibenzo[A,L]Pyrene-11,12-Diol-13,14-Epoxide | endoplasmic reticulum | 1.14.14.1 | CYP3A43 or CYP2D6 or CYP3A5 or CYP2C18 or CYP2E1 or CYP2J2 or CYP1B1 or CYP2C9 or CYP2C8 or CYP1A1 or CYP1A2 or CYP4B1 or CYP3A4 or CYP3A7 or CYP2S1 or CYP4F11 or CYP4Z1 or CYP4F12 or CYP4F8 or CYP2B6 or CYP2F1 or CYP2A13 or CYP2A7 or CYP2A6 | -
Microsomal Epoxide Hydrolase | H2O + Dibenzo[A,L]Pyrene-11,12-Epoxide -> Dibenzo[A,L]Pyrene-11,12-Diol | peroxisome | 3.3.2.9 | EPHX2 | -
chloride:hydrogen-peroxide oxidoreductase (hypochlorite-forming) | H2O + hypochlorite <-> chloride + H+ + H2O2 | cytosol | 1.11.1.7 | PRDX6 or EPX or LPO | 10753880
peroxidase (hypochlorite) | H+ + hypochlorite + nitrite <-> H2O + nitryl-chloride | cytosol | 1.11.1.7 | EPX or PXDN or LPO | 9450756
Benzpyrene, NADPH:oxygen oxidoreductase (RH-hydroxylating or -epoxidizing) | benzo[a]pyrene + H+ + NADPH + O2 -> benzo[a]pyrene-9,10-oxide + H2O + NADP+ | cytosol | 1.14.14.1 | CYP3A43 or CYP3A5 or CYP2C18 or CYP1B1 or CYP2C9 or CYP2C8 or CYP1A1 or CYP3A4 or CYP3A7 or CYP2C19 | -
Microsomal Epoxide Hydrolase | benzo[a]pyrene-9,10-oxide + H2O -> 2 H+ + Benzo[A]Pyrene-9,10-Diol | cytosol | 3.3.2.9 | EPHX2 | -
benzo[a]pyrene-9,10-oxide to 9-hydroxybenzo[a]pyrene conversion | benzo[a]pyrene-9,10-oxide -> 9-hydroxybenzo[a]pyrene | cytosol | - | - | -
cytochrome P450 (9-hydroxybenzo[a]pyrene) | 9-hydroxybenzo[a]pyrene + H+ + NADPH + O2 -> 9-hydroxybenzo[a]pyrene-4,5-oxide + H2O + NADP+ | cytosol | 1.14.14.1 | CYP3A43 or CYP3A5 or CYP2C18 or CYP1B1 or CYP2C9 or CYP2C8 or CYP1A1 or CYP3A4 or CYP3A7 or CYP2C19 | -
Benzpyrene,NADPH:oxygen oxidoreductase (RH-hydroxylating or -epoxidizing) | benzo[a]pyrene + H+ + NADPH + O2 -> benzo[a]pyrene-7,8-oxide + H2O + NADP+ | cytosol | 1.14.14.1 | CYP3A43 or CYP3A5 or CYP2C18 or CYP1B1 or CYP2C9 or CYP2C8 or CYP1A1 or CYP3A4 or CYP3A7 or CYP2C19 | -
benzo[a]pyrene-7,8-oxide hydrolase | benzo[a]pyrene-7,8-oxide + H2O <-> benzo[a]pyrene-7,8-diol | cytosol | 3.3.2.9 | EPHX1 | -
7,8-dihydro-7-hydroxy-8-S-glutathionyl-benzo[a]pyrene hydrolase | benzo[a]pyrene-7,8-diol + GSH + H+ -> 7,8-dihydro-7-hydroxy-8-S-glutathionyl-benzo[a]pyrene + H2O | cytosol | 2.5.1.18 | MGST1 or GSTO2 or GSTP1 or MGST2 or GSTM1 or GSTM5 or GSTM3 or MGST3 or GSTO1 or GSTM4 or GSTA4 or GSTA3 or GSTA5 or GSTK1 or GSTM2 or GSTA1 or GSTA2 | -
cytochrome P450 (benzo[a]pyrene-7,8-diol) | benzo[a]pyrene-7,8-diol + H+ + NADPH + O2 -> benzo[a]pyrene-7,8-dihydrodiol-9,10-oxide + H2O + NADP+ | cytosol | 1.14.14.1 | CYP3A43 or CYP3A5 or CYP2C18 or CYP1B1 or CYP2C9 or CYP2C8 or CYP1A1 or CYP3A4 or CYP3A7 or CYP2C19 | -
benzpyrene,NADPH:oxygen oxidoreductase (RH-hydroxylating or -epoxidizing) | benzo[a]pyrene + H+ + NADPH + O2 -> benzo[a]pyrene-4,5-oxide + H2O + NADP+ | cytosol | 1.14.14.1 | CYP3A43 or CYP3A5 or CYP2C18 or CYP1B1 or CYP2C9 or CYP2C8 or CYP1A1 or CYP3A4 or CYP3A7 or CYP2C19 | -
Microsomal Epoxide Hydrolase | benzo[a]pyrene-4,5-oxide + H2O -> 2 H+ + Benzo[A]Pyrene-4,5-Diol | cytosol | 3.3.2.9 | EPHX2 | -
glutathione transferase | 4,5-dihydro-4-hydroxy-5-S-glutathionyl-benzo[a]pyrene <-> benzo[a]pyrene-4,5-oxide + GSH + H+ | cytosol | 2.5.1.18 | MGST1 or GSTO2 or GSTP1 or MGST2 or GSTM1 or GSTM5 or GSTM3 or MGST3 or GSTO1 or GSTM4 or GSTA4 or GSTA3 or GSTA5 or GSTK1 or GSTM2 or GSTA1 or GSTA2 | -
glutathione transferase | (1R,2S)-naphthalene 1,2-oxide + GSH -> (1R)-hydroxy-(2R)-glutathionyl-1,2-dihydronaphthalene + H+ | cytosol | 2.5.1.18 | MGST1 or GSTO2 or GSTP1 or MGST2 or GSTM1 or GSTM5 or GSTM3 or MGST3 or GSTO1 or GSTM4 or GSTA4 or GSTA3 or GSTA5 or GSTK1 or GSTM2 or GSTA1 or GSTA2 | -
glutathione transferase | (1S,2R)-naphthalene 1,2-oxide + GSH -> (1S)-hydroxy-(2S)-glutathionyl-1,2-dihydronaphthalene + H+ | cytosol | 2.5.1.18 | MGST1 or GSTO2 or GSTP1 or MGST2 or GSTM1 or GSTM5 or GSTM3 or MGST3 or GSTO1 or GSTM4 or GSTA4 or GSTA3 or GSTA5 or GSTK1 or GSTM2 or GSTA1 or GSTA2 | -
glutathione-S-transferase | aflatoxin B1-exo-8,9-epoxide + GSH + H+ -> aflatoxin B1-exo-8,9-epoxide-GSH | cytosol | 2.5.1.18 | MGST1 or GSTO2 or GSTP1 or MGST2 or GSTM1 or GSTM5 or GSTM3 or MGST3 or GSTO1 or GSTM4 or GSTA4 or GSTA3 or GSTA5 or GSTK1 or GSTM2 or GSTA1 or GSTA2 | -
trichloroethene:glutathione S-(1,2-dichlorovinyl)transferase | GSH + trichloroethene -> chloride + H+ + S-(1,2-dichlorovinyl)glutathione | cytosol | 2.5.1.18 | MGST1 or GSTO2 or GSTP1 or MGST2 or GSTM1 or GSTM5 or GSTM3 or MGST3 or GSTO1 or GSTM4 or GSTA4 or GSTA3 or GSTA5 or GSTK1 or GSTM2 or GSTA1 or GSTA2 | -
glutathione transferase (bromobenzene-3,4-oxide) | bromobenzene-3,4-oxide + GSH + H+ -> 3,4-dihydro-3-hydroxy-4-S-glutathionyl bromobenzene | cytosol | 2.5.1.18 | MGST1 or GSTO2 or GSTP1 or MGST2 or GSTM1 or GSTM5 or GSTM3 or MGST3 or GSTO1 or GSTM4 or GSTA4 or GSTA3 or GSTA5 or GSTK1 or GSTM2 or GSTA1 or GSTA2 | -
glutathione transferase (bromobenzene-2,3-oxide) | bromobenzene-2,3-oxide + GSH + H+ -> 2,3-dihydro-2-S-glutathionyl-3-hydroxy bromobenzene | cytosol | 2.5.1.18 | MGST1 or GSTO2 or GSTP1 or MGST2 or GSTM1 or GSTM5 or GSTM3 or MGST3 or GSTO1 or GSTM4 or GSTA4 or GSTA3 or GSTA5 or GSTK1 or GSTM2 or GSTA1 or GSTA2 | -
glutathione transferase | 1-nitronaphthalene-5,6-oxide + GSH + H+ -> 1-nitro-5-hydroxy-6-glutathionyl-5,6-dihydronaphthalene | cytosol | 2.5.1.18 | MGST1 or GSTO2 or GSTP1 or MGST2 or GSTM1 or GSTM5 or GSTM3 or MGST3 or GSTO1 or GSTM4 or GSTA4 or GSTA3 or GSTA5 or GSTK1 or GSTM2 or GSTA1 or GSTA2 | -
glutathione transferase | 1-nitronaphthalene-5,6-oxide + GSH + H+ -> 1-nitro-5-glutathionyl-6-hydroxy-5,6-dihydronaphthalene | cytosol | 2.5.1.18 | MGST1 or GSTO2 or GSTP1 or MGST2 or GSTM1 or GSTM5 or GSTM3 or MGST3 or GSTO1 or GSTM4 or GSTA4 or GSTA3 or GSTA5 or GSTK1 or GSTM2 or GSTA1 or GSTA2 | -
glutathione transferase | 1-nitronaphthalene-7,8-oxide + GSH + H+ -> 1-nitro-7-hydroxy-8-glutathionyl-7,8-dihydronaphthalene | cytosol | 2.5.1.18 | MGST1 or GSTO2 or GSTP1 or MGST2 or GSTM1 or GSTM5 or GSTM3 or MGST3 or GSTO1 or GSTM4 or GSTA4 or GSTA3 or GSTA5 or GSTK1 or GSTM2 or GSTA1 or GSTA2 | -
glutathione transferase | 1-nitronaphthalene-7,8-oxide + GSH + H+ -> 1-nitro-7-glutathionyl-8-hydroxy-7,8-dihydronaphthalene | cytosol | 2.5.1.18 | MGST1 or GSTO2 or GSTP1 or MGST2 or GSTM1 or GSTM5 or GSTM3 or MGST3 or GSTO1 or GSTM4 or GSTA4 or GSTA3 or GSTA5 or GSTK1 or GSTM2 or GSTA1 or GSTA2 | -
glutathione transferase (2,2-dichloroacetaldehyde) | 2,2-dichloroacetaldehyde + GSH + H+ -> S-(2,2-dichloro-1-hydroxy)ethyl glutathione | cytosol | 2.5.1.18 | MGST1 or GSTO2 or GSTP1 or MGST2 or GSTM1 or GSTM5 or GSTM3 or MGST3 or GSTO1 or GSTM4 or GSTA4 or GSTA3 or GSTA5 or GSTK1 or GSTM2 or GSTA1 or GSTA2 | -
glutathione transferase | 1,1-dichloroethylene epoxide + GSH -> 2-(S-glutathionyl)acetyl chloride + chloride + H+ | cytosol | 2.5.1.18 | MGST1 or GSTO2 or GSTP1 or MGST2 or GSTM1 or GSTM5 or GSTM3 or MGST3 or GSTO1 or GSTM4 or GSTA4 or GSTA3 or GSTA5 or GSTK1 or GSTM2 or GSTA1 or GSTA2 | -
glutathione transferase | 2-(S-glutathionyl)acetyl chloride + GSH -> 2-(S-glutathionyl)acetyl glutathione + chloride + H+ | cytosol | 2.5.1.18 | MGST1 or GSTO2 or GSTP1 or MGST2 or GSTM1 or GSTM5 or GSTM3 or MGST3 or GSTO1 or GSTM4 or GSTA4 or GSTA3 or GSTA5 or GSTK1 or GSTM2 or GSTA1 or GSTA2 | -
2-(S-glutathionyl)acetyl glutathione hydrolysis | 2-(S-glutathionyl)acetyl glutathione + H2O -> 2-S-glutathionyl acetate + GSH | cytosol | - | - | -
chloroacetyl-chloride:glutathione S-chloroacetyltransferase | chloroacetyl chloride + GSH -> chloride + H+ + S-(2-chloroacetyl)glutathione | cytosol | 2.5.1.18 | MGST1 or GSTO2 or GSTP1 or MGST2 or GSTM1 or GSTM5 or GSTM3 or MGST3 or GSTO1 or GSTM4 or GSTA4 or GSTA3 or GSTA5 or GSTK1 or GSTM2 or GSTA1 or GSTA2 | -
2-bromoacetaldehyde:glutathione S-(formylmethyl)transferase | 2-bromoacetaldehyde + GSH -> 2 H+ + bromide + S-(formylmethyl)glutathione | cytosol | 2.5.1.18 | MGST1 or GSTO2 or GSTP1 or MGST2 or GSTM1 or GSTM5 or GSTM3 or MGST3 or GSTO1 or GSTM4 or GSTA4 or GSTA3 or GSTA5 or GSTK1 or GSTM2 or GSTA1 or GSTA2 | -
S-(formylmethyl)glutathione to S-(2-hydroxyethyl)glutathione conversion | 3 H+ + S-(formylmethyl)glutathione -> S-(2-hydroxyethyl)glutathione | cytosol | - | - | -
1,2-dibromoethane:glutathione ethylenetransferase (episulfonium-forming) | 1,2-dibromoethane + GSH -> glutathione episulfonium ion + 2 H+ + 2 bromide | cytosol | 2.5.1.18 | MGST1 or GSTO2 or GSTP1 or MGST2 or GSTT2B or GSTM1 or GSTM5 or GSTM3 or MGST3 or GSTO1 or GSTM4 or GSTA4 or GSTA3 or GSTA5 or GSTK1 or GSTM2 or GSTA1 or GSTA2 | -
glutathione episulfonium ion hydrolysis | glutathione episulfonium ion + H2O -> S-(2-hydroxyethyl)glutathione | cytosol | - | - | -
2-(S-glutathionyl)acetyl chloride hydrolysis | 2-(S-glutathionyl)acetyl chloride + H2O -> 2-S-glutathionyl acetate + chloride + H+ | cytosol | - | - | -
naphthalene, NADPH:oxygen oxidoreductase (RH-hydroxylating or -epoxidizing) | H+ + NADPH + naphthalene + O2 -> (1R,2S)-naphthalene 1,2-oxide + H2O + NADP+ | cytosol | 1.14.14.1 | CYP3A43 or CYP3A5 or CYP2C18 or CYP1B1 or CYP2C9 or CYP2C8 or CYP1A1 or CYP3A4 or CYP3A7 or CYP2C19 | -
(1R,2S)-naphthalene 1,2-oxide hydrolase | (1R,2S)-naphthalene 1,2-oxide + H2O -> 1,2-dihydronaphthalene-1,2-diol | cytosol | 3.3.2.9 | EPHX1 | -
1,2-Dihydronaphthalene-1,2-diol dehydrogenase | 1,2-dihydronaphthalene-1,2-diol + NADP+ -> H+ + NADPH + naphthalene-1,2-diol | cytosol | 1.3.1.20 | DHDH or AKR1C2 or AKR1C1 or AKR1C3 or AKR1C4 | -
naphthalene-1,2-diol to 1,2-naphthoquinone conversion | naphthalene-1,2-diol -> 1,2-naphthoquinone + 2 H+ | cytosol | - | - | -
1,2-dihydronaphthalene-1,2-diol hydroxylation | 1,2-dihydronaphthalene-1,2-diol + H+ + NADPH + O2 -> 1,2-dihydroxy-3,4-epoxy-1,2,3,4-tetrahydronaphthalene + H2O + NADP+ | cytosol | - | - | -
(1R,2S)-naphthalene 1,2-oxide to 1-naphthol conversion | (1R,2S)-naphthalene 1,2-oxide -> 1-naphthol | cytosol | - | - | -
1-naphthol hydroxylation | 1-naphthol + H+ + NADPH + O2 -> 1,4-dihydroxynaphthalene + H2O + NADP+ | cytosol | - | - | -
1,4-dihydroxynaphthalene to 1,4-naphthoquinone conversion | 1,4-dihydroxynaphthalene -> 1,4-naphthoquinone + 2 H+ | cytosol | - | - | -
(1R,2S)-naphthalene 1,2-oxide to 2-naphthol conversion | (1R,2S)-naphthalene 1,2-oxide -> 2-naphthol | cytosol | - | - | -
beta-Naphthol, NADPH:oxygen oxidoreductase (RH-hydroxylating or -epoxidizing) | 2-naphthol + H+ + NADPH + O2 -> H2O + NADP+ + naphthalene-1,2-diol | cytosol | - | - | -
Naphthalene, NADPH:oxygen oxidoreductase (RH-hydroxylating or -epoxidizing) | H+ + NADPH + naphthalene + O2 -> (1S,2R)-naphthalene 1,2-oxide + H2O + NADP+ | cytosol | 1.14.14.1 | CYP3A43 or CYP3A5 or CYP2C18 or CYP1B1 or CYP2C9 or CYP2C8 or CYP1A1 or CYP3A4 or CYP3A7 or CYP2C19 | -
(1S,2R)-naphthalene 1,2-oxide hydrolase | (1S,2R)-naphthalene 1,2-oxide + H2O -> 1,2-dihydronaphthalene-1,2-diol | cytosol | 3.3.2.9 | EPHX1 | -
(1S,2R)-naphthalene 1,2-oxide to 1-naphthol conversion | (1S,2R)-naphthalene 1,2-oxide -> 1-naphthol | cytosol | - | - | -
(1S,2R)-naphthalene 1,2-oxide to 2-naphthol conversion | (1S,2R)-naphthalene 1,2-oxide -> 2-naphthol | cytosol | - | - | -
unspecific monooxygenase (aflatoxin B1) | aflatoxin B1 + H+ + NADPH + O2 -> aflatoxin Q1 + H2O + NADP+ | cytosol | 1.14.14.1 | CYP3A43 or CYP3A5 or CYP2C18 or CYP1B1 or CYP2C9 or CYP2C8 or CYP1A1 or CYP3A4 or CYP3A7 or CYP2C19 | -
cytochrome P450 (aflatoxin B1) | aflatoxin B1 + H+ + NADPH + O2 -> aflatoxin M1 + H2O + NADP+ | cytosol | 1.14.14.1 | CYP1A2 | -
unspecific monooxygenase (aflatoxin M1) | aflatoxin M1 + H+ + NADPH + O2 <-> aflatoxin M1-8,9-epoxide + H2O + NADP+ | cytosol | 1.14.14.1 | CYP3A43 or CYP3A5 or CYP1B1 or CYP2C9 or CYP2C8 or CYP1A1 or CYP3A4 or CYP3A7 or CYP2C19 | -
cytochrome P450 (aflatoxin B1) | aflatoxin B1 + H+ + NADPH + O2 -> aflatoxin B1-endo-8,9-epoxide + H2O + NADP+ | cytosol | 1.14.14.1 | CYP1A2 | -
unspecific monooxygenase (aflatoxin B1) | aflatoxin B1 + H+ + NADPH + O2 -> aflatoxin B1-exo-8,9-epoxide + H2O + NADP+ | cytosol | 1.14.14.1 | CYP3A43 or CYP3A5 or CYP1B1 or CYP2C9 or CYP2C8 or CYP1A1 or CYP3A4 or CYP3A7 or CYP2C19 | -
epoxide hydrolase | aflatoxin B1-exo-8,9-epoxide + H2O -> aflatoxin B1 diol | cytosol | 3.3.2.9 | EPHX1 | -
aflatoxin B1 diol to aflatoxin B1 dialdehyde conversion | aflatoxin B1 diol -> aflatoxin B1 dialdehyde + H+ | cytosol | - | - | -
D-arabinitol 4-dehydrogenase (aflatoxin B1 dialdehyde) | aflatoxin B1 dialdehyde + 2 H+ -> 1,2,3,4-tetrahydro-alpha,7-dihydroxy-beta-(hydroxymethyl)-9-methoxy-3,4-dioxocyclopenta[c][1]benzopyran-6-propanal | cytosol | 1.1.1.11 | AKR7A2 or AKR7A3 | -
D-arabinitol 4-dehydrogenase | 1,2,3,4-tetrahydro-alpha,7-dihydroxy-beta-(hydroxymethyl)-9-methoxy-3,4-dioxocyclopenta[c][1]benzopyran-6-propanal + 3 H+ -> 6-[2,3-dihydroxy-1-(hydroxymethyl)propyl]-1,2-dihydro-7-hydroxy-9-methoxy-cyclopenta[c][1]benzopyran-3,4-dione | cytosol | 1.1.1.11 | AKR7A2 or AKR7A3 | -
D-arabinitol 4-dehydrogenase (aflatoxin B1 dialdehyde) | aflatoxin B1 dialdehyde + 2 H+ -> alpha-(1,2-dihydroxyethyl)-1,2,3,4-tetrahydro-7-hydroxy-9-methoxy-3,4-dioxocyclopenta[c][1]benzopyran-6-acetaldehyde | cytosol | 1.1.1.11 | AKR7A2 or AKR7A3 | -
D-arabinitol 4-dehydrogenase | alpha-(1,2-dihydroxyethyl)-1,2,3,4-tetrahydro-7-hydroxy-9-methoxy-3,4-dioxocyclopenta[c][1]benzopyran-6-acetaldehyde + 3 H+ -> 6-[2,3-dihydroxy-1-(hydroxymethyl)propyl]-1,2-dihydro-7-hydroxy-9-methoxy-cyclopenta[c][1]benzopyran-3,4-dione | cytosol | 1.1.1.11 | AKR7A2 or AKR7A3 | -
trichloroethene, NADPH:oxygen oxidoreductase (RH-hydroxylating or -epoxidizing) | H+ + NADPH + O2 + trichloroethene -> H2O + NADP+ + TAG epoxide | cytosol | 1.14.14.1 | CYP3A43 or CYP3A5 or CYP2C18 or CYP1B1 or CYP2C9 or CYP2C8 or CYP1A1 or CYP3A4 or CYP3A7 or CYP2C19 | -
TAG epoxide to dichloroacetyl chloride conversion | TAG epoxide -> dichloroacetyl chloride | cytosol | - | - | -
dichloroacetyl chloride hydroxylation | dichloroacetyl chloride + 2 NADPH + O2 -> chloride + dichloroacetate + H2O + 2 NADP+ | cytosol | - | - | -
trichloroethene, NADPH:oxygen oxidoreductase (RH-hydroxylating or -epoxidizing) | H+ + NADPH + O2 + trichloroethene -> chloral + H2O + NADP+ | cytosol | 1.14.14.1 | CYP3A43 or CYP3A5 or CYP2C18 or CYP1B1 or CYP2C9 or CYP2C8 or CYP1A1 or CYP3A4 or CYP3A7 or CYP2C19 | -
chloral hydrolysis | chloral + H2O -> chloral hydrate | cytosol | - | - | -
Chloral:NAD(P)+ oxidoreductase | chloral hydrate + NAD+ -> 2 H+ + NADH + trichloroacetate | cytosol | 1.2.1.5 | ALDH3B1 or ALDH3A1 or ALDH3B2 or ALDH1A3 | -
trichloroacetate reduction | NADPH + trichloroacetate -> chloride + dichloroacetate + NADP+ | cytosol | - | - | -
trichloroethanol:NAD+ oxidoreductase | chloral hydrate + H+ + NADH -> H2O + NAD+ + trichloroethanol | cytosol | 1.1.1.1 | ADH6 or ADH1A or ADH7 or ADH5 or ADH4 or ADH1C | -
trichloroethanol, NADPH:oxygen oxidoreductase (RH-hydroxylating or -epoxidizing) | H+ + 2 NADPH + 2 O2 + trichloroethanol -> 3 H2O + 2 NADP+ + trichloroacetate | cytosol | 1.14.14.1 | CYP3A43 or CYP3A5 or CYP2C18 or CYP1B1 or CYP2C9 or CYP2C8 or CYP1A1 or CYP3A4 or CYP3A7 or CYP2C19 | -
UDP-glucuronate beta-D-glucuronosyltransferase | trichloroethanol + UDP-glucuronate -> H+ + trichloroethanol glucuronide + UDP | cytosol | 2.4.1.17 | UGT2B10 or UGT2A3 or UGT2B28 or UGT3A1 or UGT2B4 or UGT1A6 or UGT3A2 or UGT2B7 or UGT2A1 or UGT2B15 or UGT2B17 or UGT2B11 or UGT1A5 or UGT1A9 or UGT1A1 or UGT1A8 or UGT1A10 or UGT1A3 or UGT1A7 or UGT1A4 | -
bromobenzene, NADPH:oxygen oxidoreductase (RH-hydroxylating or -epoxidizing) | bromobenzene + H+ + NADPH + O2 -> bromobenzene-3,4-oxide + H2O + NADP+ | cytosol | 1.14.14.1 | CYP3A43 or CYP3A5 or CYP2C18 or CYP1B1 or CYP2C9 or CYP2C8 or CYP1A1 or CYP3A4 or CYP3A7 or CYP2C19 | -
bromobenzene-3,4-oxide hydrolase | bromobenzene-3,4-oxide + H2O -> bromobenzene-3,4-dihydrodiol | cytosol | 3.3.2.9 | EPHX1 | -
bromobenzene-3,4-dihydrodiol to 4-bromocatechol conversion | bromobenzene-3,4-dihydrodiol -> 4-bromocatechol + 2 H+ | cytosol | - | - | -
4-bromocatechol to 4-bromo-3,5-cyclohexadiene-1,2-dione conversion | 4-bromocatechol -> 4-bromo-3,5-cyclohexadiene-1,2-dione + 2 H+ | cytosol | - | - | -
bromobenzene-3,4-oxide to 4-bromophenol conversion | bromobenzene-3,4-oxide -> 4-bromophenol | cytosol | - | - | 6144485
4-bromophenol, NADPH:oxygen oxidoreductase (RH-hydroxylating or -epoxidizing) | 4-bromophenol + H+ + NADPH + O2 -> 4-bromophenol-2,3-epoxide + H2O + NADP+ | cytosol | 1.14.14.1 | CYP2E1 | -
4-bromophenol-2,3-epoxide to 4-bromocatechol conversion | 4-bromophenol-2,3-epoxide -> 4-bromocatechol | cytosol | - | - | 6145555
bromobenzene, NADPH:oxygen oxidoreductase (RH-hydroxylating or -epoxidizing) | bromobenzene + H+ + NADPH + O2 <-> bromobenzene-2,3-oxide + H2O + NADP+ | cytosol | 1.14.14.1 | CYP3A43 or CYP3A5 or CYP2C18 or CYP1B1 or CYP2C9 or CYP2C8 or CYP1A1 or CYP3A4 or CYP3A7 or CYP2C19 | -
2-bromophenol to bromobenzene-2,3-oxide conversion | 2-bromophenol <-> bromobenzene-2,3-oxide | cytosol | - | - | -
bromobenzene-2,3-oxide hydrolase | bromobenzene-2,3-oxide + H2O -> bromobenzene-2,3-dihydrodiol | cytosol | 3.3.2.9 | EPHX1 | -
unspecific monooxygenase (7,12-dimethylbenz[a]anthracene) | 7,12-dimethylbenz[a]anthracene + H+ + NADPH + O2 -> 7-hydroxymethyl-12-methylbenz[a]anthracene + H2O + NADP+ | cytosol | 1.14.14.1 | CYP3A43 or CYP3A5 or CYP1B1 or CYP2C9 or CYP2C8 or CYP1A1 or CYP3A4 or CYP3A7 or CYP2C19 | -
sulfotransferase | 7-hydroxymethyl-12-methylbenz[a]anthracene + PAPS -> 7-hydroxymethyl-12-methylbenz[a]anthracene sulfate + PAP | cytosol | 2.8.2.14 | SULT2A1 | -
unspecific monooxygenase (7,12-dimethylbenz[a]anthracene) | 7,12-dimethylbenz[a]anthracene + H+ + NADPH + O2 -> 7,12-dimethylbenz[a]anthracene 5,6-oxide + H2O + NADP+ | cytosol | 1.14.14.1 | CYP3A43 or CYP3A5 or CYP2C18 or CYP1B1 or CYP2C9 or CYP2C8 or CYP1A1 or CYP3A4 or CYP3A7 or CYP2C19 | -
microsomal epoxide hydrolase | 7,12-dimethylbenz[a]anthracene 5,6-oxide + H2O -> trans-5,6-dihydro-5,6-dihydroxy-7,12-dimethylbenz[a]anthracene | cytosol | 3.3.2.9 | EPHX1 | -
carbonyl reductase | 4-(n-nitrosomethylamino)-1-(3-pyridyl)-1-butanone + H+ + NADPH -> 4-(methylnitrosamino)-1-(3-pyridyl)-1-butanol + NADP+ | cytosol | 1.1.1.146, 1.1.1.184, 1.3.1.20 | DHDH or AKR1C2 or CBR1 or CBR3 or AKR1C1 or AKR1C3 or AKR1C4 | -
cytochrome P450 (4-(methylnitrosamino)-1-(3-pyridyl)-1-butanol) | 4-(methylnitrosamino)-1-(3-pyridyl)-1-butanol + H+ + NADPH + O2 -> 1-(methylnitrosoamino)-4-(3-pyridinyl)-1,4-butanediol + H2O + NADP+ | cytosol | 1.14.14.1 | CYP2A13 | -
1-(methylnitrosoamino)-4-(3... to 5-(3-pyridyl)-2-hydroxytetrahyd... conversion | 1-(methylnitrosoamino)-4-(3-pyridinyl)-1,4-butanediol -> 5-(3-pyridyl)-2-hydroxytetrahydrofuran + N-nitrosomethanamine | cytosol | - | - | -
5-(3-pyridyl)-2-hydroxytetrahydrofuran hydroxylation | 5-(3-pyridyl)-2-hydroxytetrahydrofuran + NADPH + O2 -> gamma-hydroxy-3-pyridinebutanoate + H2O + NADP+ | cytosol | - | - | -
cytochrome P450 (4-(methylnitrosamino)-1-(3-pyridyl)-1-butanol) | 4-(methylnitrosamino)-1-(3-pyridyl)-1-butanol + H+ + NADPH + O2 -> alpha-[3-[(hydroxymethyl)nitrosoamino]propyl]-3-pyridinemethanol + H2O + NADP+ | cytosol | 1.14.14.1 | CYP2A13 | -
alpha-[3-[(hydroxymethyl)nitros... to alpha-[3-(nitrosoamino)propyl]... conversion | alpha-[3-[(hydroxymethyl)nitrosoamino]propyl]-3-pyridinemethanol -> alpha-[3-(nitrosoamino)propyl]-3-pyridinemethanol + formaldehyde | cytosol | - | - | -
alpha-[3-(nitrosoamino)propyl]... to 1-(3-pyridinyl)-1,4-butanediol conversion | alpha-[3-(nitrosoamino)propyl]-3-pyridinemethanol -> 1-(3-pyridinyl)-1,4-butanediol + nitrogen | cytosol | - | - | -
1-(3-pyridinyl)-1,4-butanediol hydroxylation | 1-(3-pyridinyl)-1,4-butanediol + NADPH + O2 -> gamma-hydroxy-3-pyridinebutanoate + 2 H+ + H2O + NADP+ | cytosol | - | - | -
glucuronosyltransferase (4-(methylnitrosamino)-1-(3-pyridyl)-1-butanol) | 4-(methylnitrosamino)-1-(3-pyridyl)-1-butanol + UDP-glucuronate -> 4-(methylnitrosamino)-1-(3-pyridyl)-1-butanol glucuronide + UDP | cytosol | 2.4.1.17 | UGT2B10 or UGT2A3 or UGT2B28 or UGT3A1 or UGT2B4 or UGT1A6 or UGT3A2 or UGT2B7 or UGT2A1 or UGT2B15 or UGT2B17 or UGT2B11 or UGT1A5 or UGT1A9 or UGT1A1 or UGT1A8 or UGT1A10 or UGT1A3 or UGT1A7 or UGT1A4 | -
glucuronosyltransferase (4-(methylnitrosamino)-1-(3-pyridyl)-1-butanol) | 4-(methylnitrosamino)-1-(3-pyridyl)-1-butanol + UDP-glucuronate -> NNAL-N-glucuronide + UDP | cytosol | 2.4.1.17 | UGT2B10 or UGT2A3 or UGT2B28 or UGT3A1 or UGT2B4 or UGT1A6 or UGT3A2 or UGT2B7 or UGT2A1 or UGT2B15 or UGT2B17 or UGT2B11 or UGT1A5 or UGT1A9 or UGT1A1 or UGT1A8 or UGT1A10 or UGT1A3 or UGT1A7 or UGT1A4 | -
4-(methylnitrosamino)-1-(3-pyridyl)-1-butanol hydroxylation | 4-(methylnitrosamino)-1-(3-pyridyl)-1-butanol + H+ + NADPH + O2 -> 4-(methylnitrosamino)-1-(3-pyridyl-N-oxide)-1-butanol + H2O + NADP+ | cytosol | - | - | -
unspecific monooxygenase (4-(n-nitrosomethylamino)-1-(3-pyridyl)-1-butanone) | 4-(n-nitrosomethylamino)-1-(3-pyridyl)-1-butanone + H+ + NADPH + O2 -> 4-[(hydroxymethyl)nitrosoamino]-1-(3-pyridinyl)-1-butanone + H2O + NADP+ | cytosol | 1.14.14.1 | CYP3A43 or CYP3A5 or CYP2C18 or CYP1B1 or CYP2C9 or CYP2C8 or CYP1A1 or CYP3A4 or CYP3A7 or CYP2C19 | -
4-[(hydroxymethyl)nitrosoamino]... to 4-(nitrosoamino)-1-(3... conversion | 4-[(hydroxymethyl)nitrosoamino]-1-(3-pyridinyl)-1-butanone -> 4-(nitrosoamino)-1-(3-pyridinyl)-1-butanone + formaldehyde | cytosol | - | - | -
4-(nitrosoamino)-1-(3... to 4-hydroxy-1-(3-pyridinyl)-1... conversion | 4-(nitrosoamino)-1-(3-pyridinyl)-1-butanone -> 4-hydroxy-1-(3-pyridinyl)-1-butanone + nitrogen | cytosol | - | - | -
4-hydroxy-1-(3-pyridinyl)-1-butanone hydroxylation | 4-hydroxy-1-(3-pyridinyl)-1-butanone + NADPH + O2 -> 3-succinoylpyridine + H+ + H2O + NADP+ | cytosol | - | - | -
unspecific monooxygenase (4-(n-nitrosomethylamino)-1-(3-pyridyl)-1-butanone) | 4-(n-nitrosomethylamino)-1-(3-pyridyl)-1-butanone + H+ + NADPH + O2 -> 4-hydroxy-4-(methylnitrosoamino)-1-(3-pyridinyl)-1-butanone + H2O + NADP+ | cytosol | 1.14.14.1 | CYP2D6 or CYP2E1 or CYP2A13 or CYP2A7 or CYP2A6 | -
4-hydroxy-4-(methylnitrosoamino... to 4-oxo-1-(3-pyridyl)-1-butanone conversion | 4-hydroxy-4-(methylnitrosoamino)-1-(3-pyridinyl)-1-butanone -> 4-oxo-1-(3-pyridyl)-1-butanone + N-nitrosomethanamine | cytosol | - | - | -
4-oxo-1-(3-pyridyl)-1-butanone hydroxylation | 4-oxo-1-(3-pyridyl)-1-butanone + H+ + NADPH + O2 -> 3-succinoylpyridine + H2O + NADP+ | cytosol | - | - | -
4-(n-nitrosomethylamino)-1-(3-pyridyl)-1-butanone hydroxylation | 4-(n-nitrosomethylamino)-1-(3-pyridyl)-1-butanone + H+ + NADPH + O2 -> 4-(methylnitrosamino)-1-(1-oxido-3-pyridinyl)-1-butanone + H2O + NADP+ | cytosol | - | - | -
cytochrome P450 (1-nitronaphthalene) | 1-nitronaphthalene + 2 H+ + NADPH + O2 -> 1-nitronaphthalene-5,6-oxide + H2O + NADP+ | cytosol | 1.14.14.1 | CYP3A43 or CYP3A5 or CYP2C18 or CYP1B1 or CYP2C9 or CYP2C8 or CYP1A1 or CYP3A4 or CYP3A7 or CYP2C19 | -
1-nitronaphthalene-5,6-oxide hydrolase | 1-nitronaphthalene-5,6-oxide + H2O -> 1-nitro-5,6-dihydroxy-dihydronaphthalene | cytosol | 3.3.2.9 | EPHX1 | -
cytochrome P450 (1-nitronaphthalene) | 1-nitronaphthalene + 2 H+ + NADPH + O2 -> 1-nitronaphthalene-7,8-oxide + H2O + NADP+ | cytosol | 1.14.14.1 | CYP3A43 or CYP3A5 or CYP2C18 or CYP1B1 or CYP2C9 or CYP2C8 or CYP1A1 or CYP3A4 or CYP3A7 or CYP2C19 | -
1-nitronaphthalene to 1-nitrosonaphthalene conversion | 1-nitronaphthalene + 3 H+ -> 1-nitrosonaphthalene + H2O | cytosol | - | - | -
1-nitrosonaphthalene to N-hydroxy-1-aminonaphthalene conversion | 1-nitrosonaphthalene + 2 H+ -> N-hydroxy-1-aminonaphthalene | cytosol | - | - | -
N-hydroxy-1-aminonaphthalene to 1-naphthylamine conversion | 2 H+ + N-hydroxy-1-aminonaphthalene -> 1-naphthylamine + H2O | cytosol | - | - | -
cytochrome P450 (1,1-dichloroethylene) | 1,1-dichloroethylene + H+ + NADPH + O2 -> 2,2-dichloroacetaldehyde + H2O + NADP+ | cytosol | 1.14.14.1 | CYP3A43 or CYP3A5 or CYP2C18 or CYP1B1 or CYP2C9 or CYP2C8 or CYP1A1 or CYP3A4 or CYP3A7 or CYP2C19 | -
2,2-dichloroacetaldehyde hydrolysis | 2,2-dichloroacetaldehyde + H2O -> 2,2-dichloro-1,1-ethanediol | cytosol | - | - | -
cytochrome P450 (1,1-dichloroethylene) | 1,1-dichloroethylene + H+ + NADPH + O2 -> 1,1-dichloroethylene epoxide + H2O + NADP+ | cytosol | 1.14.14.1 | CYP3A43 or CYP3A5 or CYP2C18 or CYP1B1 or CYP2C9 or CYP2C8 or CYP1A1 or CYP3A4 or CYP3A7 or CYP2C19 | -
cytochrome P450 (1,1-dichloroethylene) | 1,1-dichloroethylene + H+ + NADPH + O2 -> chloroacetyl chloride + H2O + NADP+ | cytosol | 1.14.14.1 | CYP3A43 or CYP3A5 or CYP1B1 or CYP2C9 or CYP2C8 or CYP1A1 or CYP3A4 or CYP3A7 or CYP2C19 | -
chloroacetyl chloride hydrolysis | chloroacetyl chloride + H2O -> chloride + chloroacetic acid + 2 H+ | cytosol | - | - | -
1,2-dibromoethane,NADPH:oxygen oxidoreductase (RH-hydroxylating or -epoxidizing) | 1,2-dibromoethane + NADPH + O2 -> 2-bromoacetaldehyde + H2O + bromide + NADP+ | cytosol | 1.14.14.1 | CYP2E1 | -
aryl sulfotransferase (PAPS) | PAPS + PNP -> 4-nitrophenyl-sulfate + H+ + PAP | cytosol | 2.8.2.1 | SULT1A1 or SULT1A2 or SULT1A4 or SULT1A3 | -
cytochrome P450 (debrisoquin) | debrisoquin + H+ + NADPH + O2 -> 4-hydroxy-debrisoquine + H2O + NADP+ | cytosol | 1.14.13.- | CYP2C9 or CYP2C19 | -
cytochrome P450 (PNP) | H+ + NADPH + O2 + PNP -> 4-nitrocatechol + H2O + NADP+ | cytosol | 1.14.13.- | CYP2E1 or CYP3A4 | 9348445
alkane 1-monooxygenase (lauric acid) | H+ + lauric acid + NADPH + O2 -> 12-hydroxydodecanoic acid + H2O + NADP+ | cytosol | 1.14.15.3 | CYP4A22 or CYP4A11 | -
alkane 1-monooxygenase (myristic acid) | H+ + myristic acid + NADPH + O2 -> 14-hydroxytetradecanoic acid + H2O + NADP+ | cytosol | 1.14.15.3 | CYP4A22 or CYP4A11 | -
Hexadecanoic acid:fatty acid omega-hydroxylase | H+ + NADPH + O2 + palmitate -> 16-hydroxyhexadecanoic acid + H2O + NADP+ | cytosol | 1.14.15.3 | CYP4A22 or CYP4A11 or CYP4V2 | 19661213
unspecific monooxygenase (coumarin) | coumarin + H+ + NADPH + O2 -> H2O + NADP+ + umbelliferone | cytosol | 1.14.14.1 | CYP2A13 or CYP2A7 or CYP2A6 | -
cytochrome P450 (antipyrine) | antipyrine + H+ + NADPH + 0.5 O2 -> edaravone + methanol + NADP+ | cytosol | 1.14.14.1 | CYP2C18 | -
cytochrome P450 (omeprazole) | H+ + NADPH + O2 + omeprazole -> 5-hydroxy-omeprazole + H2O + NADP+ | cytosol | 1.14.13.- | CYP2C19 | -
cytochrome P450 (paclitaxel) | H+ + NADPH + O2 + paclitaxel -> 6-hydroxypaclitaxel + H2O + NADP+ | cytosol | 1.14.14.1 | CYP2C8 | -
cytochrome P450 (tolbutamide) | H+ + NADPH + O2 + tolbutamide -> 4-hydroxy-tolbutamide + H2O + NADP+ | cytosol | 1.14.13.- | CYP2C9 | -
cytochrome P450 (nifedipine) | H+ + NADPH + nifedipine + O2 -> H2O + hydroxy-nifedipine + NADP+ | cytosol | 1.14.13.32 | CYP3A4 | -
cytochrome P450 (ebastine) | ebastine + H+ + NADPH + O2 -> H2O + hydroxylated-ebastine + NADP+ | endoplasmic reticulum | 1.14.14.1 | CYP4F12 | -
(R)-limonene 6-monooxygenase (limonene) | H+ + limonene + NADPH + O2 -> (-)-trans-carveol + H2O + NADP+ | cytosol | 1.14.14.53 | CYP2C9 or CYP2C19 | -
cytochrome P450 (limonene) | H+ + limonene + NADPH + O2 -> H2O + NADP+ + perillyl alcohol | cytosol | 1.14.14.- | CYP2C9 or CYP2C19 | -
cytochrome P450 ((+)-alpha-pinene) | (+)-alpha-pinene + H+ + NADPH + O2 -> alpha-pinene-oxide + H2O + NADP+ | cytosol | 1.14.14.- | CYP2C9 or CYP2C19 | -
4-nitrophenyl phosphate phosphohydrolase | 4-nitrophenyl-phosphate + H2O -> Pi + PNP | extracellular | 3.1.3.1, 3.1.3.2, 3.1.3.41 | ACP3 or ACP5 or ACP2 or ACP4 or PXYLP1 or ALPL or ACP6 or ALPP or ALPG or ALPI | 11797369, 1730777, 388794
Boundary reactions, extracellular, leaves the system: lovastatin-hydroxyacid form; pitavastatin-M13.